Pathway: Biosynthesis of cofactors - Rheinheimera sp. F8
KEGG pathway rhei01240
Organism: Rheinheimera sp. F8 (Prokaryotes > Bacteria > other Gammaproteobacteria > Rheinheimera)
Projected from a reference pathway through KEGG orthologs, so not all of it need apply to this organism.
Class: Pathway map

Tetrahydrofolate biosynthesis, GTP => THF (module M00126, complete in this genome):
(1) GTP => Formamidopyrimidine nucleoside triphosphate. GTP + H2O <=> Formamidopyrimidine nucleoside triphosphate (R00428, EC 3.5.4.16). Catalysed by GTP cyclohydrolase IB: ATY27_11070, ATY27_18585.
(2) Formamidopyrimidine nucleoside triphosphate => 2,5-Diaminopyrimidine nucleoside triphosphate. Formamidopyrimidine nucleoside triphosphate + H2O <=> 2,5-Diaminopyrimidine nucleoside triphosphate + Formate (R05046, EC 3.5.4.16). Catalysed by GTP cyclohydrolase IB: ATY27_11070, ATY27_18585.
(3) 2,5-Diaminopyrimidine nucleoside triphosphate <=> 2,5-Diamino-6-(5'-triphosphoryl-3',4'-trihydroxy-2'-oxopentyl)-amino-4-oxopyrimidine (R05048, EC 3.5.4.16). Catalysed by GTP cyclohydrolase IB: ATY27_11070, ATY27_18585.
(4) 2,5-Diamino-6-(5'-triphosphoryl-3',4'-trihydroxy-2'-oxopentyl)-amino-4-oxopyrimidine => 7,8-Dihydroneopterin 3'-triphosphate. 7,8-Dihydroneopterin 3'-triphosphate + H2O <=> 2,5-Diamino-6-(5'-triphosphoryl-3',4'-trihydroxy-2'-oxopentyl)-amino-4-oxopyrimidine (R04639, EC 3.5.4.16). Catalysed by GTP cyclohydrolase IB: ATY27_11070, ATY27_18585.
(5) 7,8-Dihydroneopterin 3'-triphosphate => Dihydroneopterin phosphate. Reaction R04638. No gene is listed for this step.
(6) Dihydroneopterin phosphate => 7,8-Dihydroneopterin. Reaction R04621. No gene is listed for this step.
Alternative to steps 5-6: 7,8-Dihydroneopterin 3'-triphosphate => 7,8-Dihydroneopterin. 7,8-Dihydroneopterin 3'-triphosphate + 3 H2O <=> 7,8-Dihydroneopterin + 3 Orthophosphate (R04620, EC 3.1.3.1). Catalysed by alkaline phosphatase: ATY27_00545; alkaline phosphatase D: ATY27_09305.
(7) 7,8-Dihydroneopterin => 6-(Hydroxymethyl)-7,8-dihydropterin. 7,8-Dihydroneopterin <=> Glycolaldehyde + 6-(Hydroxymethyl)-7,8-dihydropterin (R03504, EC 4.1.2.25). Catalysed by 7,8-dihydroneopterin aldolase/epimerase/oxygenase: folB (ATY27_17525).
(8) 6-(Hydroxymethyl)-7,8-dihydropterin => 6-Hydroxymethyl-7,8-dihydropterin diphosphate. ATP + 6-(Hydroxymethyl)-7,8-dihydropterin <=> AMP + 6-Hydroxymethyl-7,8-dihydropterin diphosphate (R03503, EC 2.7.6.3). Catalysed by 2-amino-4-hydroxy-6-hydroxymethyldihydropteridine diphosphokinase: ATY27_16420, ATY27_17520.
(9) From the product of step 7: 6-(Hydroxymethyl)-7,8-dihydropterin => Dihydropteroate. 6-(Hydroxymethyl)-7,8-dihydropterin + 4-Aminobenzoate <=> Dihydropteroate + H2O (R03066, EC 2.5.1.15). Catalysed by dihydropteroate synthase: folP (ATY27_10530), folP (ATY27_19125).
(10) From the product of step 8: 6-Hydroxymethyl-7,8-dihydropterin diphosphate => Dihydropteroate. 6-Hydroxymethyl-7,8-dihydropterin diphosphate + 4-Aminobenzoate <=> Diphosphate + Dihydropteroate (R03067, EC 2.5.1.15). Catalysed by dihydropteroate synthase: folP.
(11) Dihydropteroate => Dihydrofolate. ATP + Dihydropteroate + L-Glutamate <=> ADP + Orthophosphate + Dihydrofolate (R02237, EC 6.3.2.12, 6.3.2.17). Catalysed by dihydrofolate synthase / folylpolyglutamate synthase: ATY27_01000.
(12) Dihydrofolate <=> Tetrahydrofolate. Tetrahydrofolate + NAD+ <=> Dihydrofolate + NADH + H+ (R00936, EC 1.5.1.3). Catalysed by dihydrofolate reductase: ATY27_06620, ATY27_18240. Alternatively: Tetrahydrofolate + NADP+ <=> Dihydrofolate + NADPH + H+ (R00939, EC 1.5.1.3). Catalysed by dihydrofolate reductase: ATY27_06620, ATY27_18240.

Pyridoxal phosphate biosynthesis, erythrose-4P => pyridoxal-P (module M00124, complete in this genome):
(1) D-Erythrose 4-phosphate <=> 4-Phospho-D-erythronate. D-Erythrose 4-phosphate + NAD+ + H2O <=> 4-Phospho-D-erythronate + NADH + H+ (R01825, EC 1.2.1.72). Catalysed by D-erythrose 4-phosphate dehydrogenase: gapA (ATY27_04175), gapA (ATY27_12765).
(2) 4-Phospho-D-erythronate <=> 2-Oxo-3-hydroxy-4-phosphobutanoate. 4-Phospho-D-erythronate + NAD+ <=> 2-Oxo-3-hydroxy-4-phosphobutanoate + NADH + H+ (R04210, EC 1.1.1.290). Catalysed by erythronate-4-phosphate dehydrogenase: ATY27_01025.
(3) 2-Oxo-3-hydroxy-4-phosphobutanoate <=> O-Phospho-4-hydroxy-L-threonine. O-Phospho-4-hydroxy-L-threonine + 2-Oxoglutarate <=> 2-Oxo-3-hydroxy-4-phosphobutanoate + L-Glutamate (R05085, EC 2.6.1.52). Catalysed by phosphoserine aminotransferase: ATY27_14520.
(4) O-Phospho-4-hydroxy-L-threonine => 2-Amino-3-oxo-4-phosphonooxybutyrate. O-Phospho-4-hydroxy-L-threonine + NAD+ <=> 2-Amino-3-oxo-4-phosphonooxybutyrate + NADH + H+ (R05681, EC 1.1.1.262). Catalysed by 4-hydroxythreonine-4-phosphate dehydrogenase: ATY27_06650, ATY27_18210.
(5) 2-Amino-3-oxo-4-phosphonooxybutyrate => 3-Amino-2-oxopropyl phosphate. 2-Amino-3-oxo-4-phosphonooxybutyrate <=> 3-Amino-2-oxopropyl phosphate + CO2 (R07406, EC 1.1.1.262). Catalysed by 4-hydroxythreonine-4-phosphate dehydrogenase: ATY27_06650, ATY27_18210.
(6) 3-Amino-2-oxopropyl phosphate => Pyridoxine phosphate. 3-Amino-2-oxopropyl phosphate + 1-Deoxy-D-xylulose 5-phosphate <=> Pyridoxine phosphate + Orthophosphate + 2 H2O (R05838, EC 2.6.99.2). Catalysed by pyridoxine 5-phosphate synthase: ATY27_16000.
(7) Pyridoxine phosphate => Pyridoxal phosphate. Pyridoxine phosphate + Oxygen <=> Hydrogen peroxide + Pyridoxal phosphate (R00278, EC 1.4.3.5). Catalysed by pyridoxamine 5'-phosphate oxidase: ATY27_10845, ATY27_18810.

Pyrimidine ribonucleotide biosynthesis, UMP => UDP/UTP,CDP/CTP (module M00052, complete in this genome):
(1) UMP <=> UDP. ATP + UMP <=> ADP + UDP (R00158, EC 2.7.4.22). Catalysed by uridylate kinase: ATY27_01305.
(2) UDP <=> UTP. ATP + UDP <=> ADP + UTP (R00156, EC 2.7.4.6). Catalysed by nucleoside-diphosphate kinase: ATY27_16765.
(3) UTP => CTP. ATP + UTP + Ammonia <=> ADP + Orthophosphate + CTP (R00571, EC 6.3.4.2). Catalysed by CTP synthase: pyrG (ATY27_15960). Alternatively: ATP + UTP + L-Glutamine + H2O <=> ADP + Orthophosphate + CTP + L-Glutamate (R00573, EC 6.3.4.2). Catalysed by CTP synthase: pyrG.
(4) CTP <=> CDP. ATP + CDP <=> ADP + CTP (R00570, EC 2.7.4.6). Catalysed by nucleoside-diphosphate kinase: ATY27_16765.

NAD biosynthesis, aspartate => quinolinate => NAD (module M00115, complete in this genome):
(1) L-Aspartate => Iminoaspartate. L-Aspartate + Oxygen <=> Iminoaspartate + Hydrogen peroxide (R00481, EC 1.4.3.16). Catalysed by L-aspartate oxidase: ATY27_16050.
(2) Iminoaspartate => Quinolinate. Quinolinate + 2 H2O + Orthophosphate <=> Iminoaspartate + Glycerone phosphate (R04292, EC 2.5.1.72). Catalysed by quinolinate synthase: ATY27_00795.
(3) Quinolinate => Nicotinate D-ribonucleotide. Nicotinate D-ribonucleotide + Diphosphate + CO2 <=> Quinolinate + 5-Phospho-alpha-D-ribose 1-diphosphate (R03348, EC 2.4.2.19). Catalysed by nicotinate-nucleotide pyrophosphorylase (carboxylating): ATY27_09110.
(4) Nicotinate D-ribonucleotide => Deamino-NAD+. ATP + Nicotinate D-ribonucleotide <=> Diphosphate + Deamino-NAD+ (R03005, EC 2.7.7.18). Catalysed by nicotinate-nucleotide adenylyltransferase: ATY27_10655, ATY27_19000.
(5) Deamino-NAD+ => NAD+. ATP + Deamino-NAD+ + L-Glutamine + H2O <=> AMP + Diphosphate + NAD+ + L-Glutamate (R00257, EC 6.3.5.1). Catalysed by NAD+ synthase (glutamine-hydrolysing): ATY27_16485.

Biotin biosynthesis, pimeloyl-ACP/CoA => biotin (module M00123, complete in this genome):
(1) Pimeloyl-[acyl-carrier protein] => 8-Amino-7-oxononanoate. Pimeloyl-[acyl-carrier protein] + L-Alanine <=> 8-Amino-7-oxononanoate + Acyl-carrier protein + CO2 (R10124, EC 2.3.1.47). Catalysed by 8-amino-7-oxononanoate synthase: ATY27_15040.
(2) New starting compound: Pimeloyl-CoA => 8-Amino-7-oxononanoate. Pimeloyl-CoA + L-Alanine <=> 8-Amino-7-oxononanoate + CoA + CO2 (R03210, EC 2.3.1.47). Catalysed by 8-amino-7-oxononanoate synthase: ATY27_15040.
(3) 8-Amino-7-oxononanoate => 7,8-Diaminononanoate. S-Adenosyl-L-methionine + 8-Amino-7-oxononanoate <=> S-Adenosyl-4-methylthio-2-oxobutanoate + 7,8-Diaminononanoate (R03231, EC 2.6.1.62). Catalysed by adenosylmethionine---8-amino-7-oxononanoate aminotransferase: ATY27_15050.
(4) 7,8-Diaminononanoate => Dethiobiotin. ATP + 7,8-Diaminononanoate + CO2 <=> ADP + Orthophosphate + Dethiobiotin (R03182, EC 6.3.3.3). Catalysed by dethiobiotin synthetase: ATY27_15030.
(5) Dethiobiotin => Biotin. Dethiobiotin + Sulfur donor + 2 S-Adenosyl-L-methionine + 2 e- + 2 H+ <=> Biotin + 2 L-Methionine + 2 5'-Deoxyadenosine (R01078, EC 2.8.1.6). Catalysed by biotin synthase: ATY27_15045.

Lipoic acid biosynthesis, plants and bacteria, octanoyl-ACP => dihydrolipoyl-E2/H (module M00881, complete in this genome):
(1) Octanoyl-[acp] => [Lipoyl-carrier protein E2]-N6-octanoyl-L-lysine. Octanoyl-[acp] + Lipoyl-carrier protein E2 <=> [Lipoyl-carrier protein E2]-N6-octanoyl-L-lysine + Acyl-carrier protein (R12427, EC 2.3.1.181). Catalysed by lipoyl(octanoyl) transferase: ATY27_10615, ATY27_19040.
(2) [Lipoyl-carrier protein E2]-N6-octanoyl-L-lysine => Enzyme N6-(dihydrolipoyl)lysine. [Lipoyl-carrier protein E2]-N6-octanoyl-L-lysine + [Fe-S] cluster scaffold protein carrying a [4Fe-4S]2+ cluster + 2 S-Adenosyl-L-methionine + 2 Reduced [2Fe-2S] ferredoxin + 8 H+ <=> Enzyme N6-(dihydrolipoyl)lysine + [Fe-S] cluster scaffold protein + 2 Hydrogen sulfide + 4 Fe2+ + 2 L-Methionine + 2 5'-Deoxyadenosine + 2 Oxidized [2Fe-2S] ferredoxin (R12423, EC 2.8.1.8). Catalysed by lipoyl synthase: ATY27_10610, ATY27_19045.
(3) From the substrate of step 1: Octanoyl-[acp] => [Glycine cleavage system H]-N6-octanoyl-L-lysine. Octanoyl-[acp] + Glycine cleavage system H <=> [Glycine cleavage system H]-N6-octanoyl-L-lysine + Acyl-carrier protein (R12428, EC 2.3.1.181). Catalysed by lipoyl(octanoyl) transferase: ATY27_10615, ATY27_19040.
(4) [Glycine cleavage system H]-N6-octanoyl-L-lysine => Dihydrolipoylprotein. [Glycine cleavage system H]-N6-octanoyl-L-lysine + [Fe-S] cluster scaffold protein carrying a [4Fe-4S]2+ cluster + 2 S-Adenosyl-L-methionine + 2 Reduced [2Fe-2S] ferredoxin + 8 H+ <=> Dihydrolipoylprotein + [Fe-S] cluster scaffold protein + 2 Hydrogen sulfide + 4 Fe2+ + 2 L-Methionine + 2 5'-Deoxyadenosine + 2 Oxidized [2Fe-2S] ferredoxin (R12424, EC 2.8.1.8). Catalysed by lipoyl synthase: ATY27_10610, ATY27_19045.

Glutathione biosynthesis, glutamate => glutathione (module M00118, complete in this genome):
(1) L-Glutamate => gamma-L-Glutamyl-L-cysteine. ATP + L-Glutamate + L-Cysteine <=> ADP + Orthophosphate + gamma-L-Glutamyl-L-cysteine (R00894, EC 6.3.2.2). Catalysed by glutamate---cysteine ligase: ATY27_10945, ATY27_18710.
(2) gamma-L-Glutamyl-L-cysteine => Glutathione. ATP + gamma-L-Glutamyl-L-cysteine + Glycine <=> ADP + Orthophosphate + Glutathione (R00497, EC 6.3.2.3). Catalysed by glutathione synthase: ATY27_04210, ATY27_12730.

Riboflavin biosynthesis, plants and bacteria, GTP => riboflavin/FMN/FAD (module M00125, partly present):
(1) GTP => 2,5-Diamino-6-(5-phospho-D-ribosylamino)pyrimidin-4(3H)-one. GTP + 4 H2O <=> Formate + 2,5-Diamino-6-(5-phospho-D-ribosylamino)pyrimidin-4(3H)-one + 2 Orthophosphate (R00425, EC 3.5.4.25). Catalysed by 3,4-dihydroxy 2-butanone 4-phosphate synthase / GTP cyclohydrolase II: ATY27_04455, ATY27_12485.
(2) 2,5-Diamino-6-(5-phospho-D-ribosylamino)pyrimidin-4(3H)-one => 5-Amino-6-(5'-phosphoribosylamino)uracil. 2,5-Diamino-6-(5-phospho-D-ribosylamino)pyrimidin-4(3H)-one + H2O <=> 5-Amino-6-(5'-phosphoribosylamino)uracil + Ammonia (R03459, EC 3.5.4.26). Catalysed by diaminohydroxyphosphoribosylaminopyrimidine deaminase / 5-amino-6-(5-phosphoribosylamino)uracil reductase: ribD (ATY27_04465), ribD (ATY27_12475).
(3) 5-Amino-6-(5'-phosphoribosylamino)uracil => 5-Amino-6-(5'-phospho-D-ribitylamino)uracil. 5-Amino-6-(5'-phospho-D-ribitylamino)uracil + NADP+ <=> 5-Amino-6-(5'-phosphoribosylamino)uracil + NADPH + H+ (R03458, EC 1.1.1.193). Catalysed by diaminohydroxyphosphoribosylaminopyrimidine deaminase / 5-amino-6-(5-phosphoribosylamino)uracil reductase: ribD.
(4) 5-Amino-6-(5'-phospho-D-ribitylamino)uracil => 5-Amino-6-(1-D-ribitylamino)uracil. Reaction R07280. No gene is listed for this step.
(5) New starting compound: D-Ribulose 5-phosphate => L-3,4-Dihydroxybutan-2-one 4-phosphate. D-Ribulose 5-phosphate <=> L-3,4-Dihydroxybutan-2-one 4-phosphate + Formate (R07281, EC 4.1.99.12). Catalysed by 3,4-dihydroxy 2-butanone 4-phosphate synthase / GTP cyclohydrolase II: ATY27_04455, ATY27_12485.
(6) 5-Amino-6-(1-D-ribitylamino)uracil + L-3,4-Dihydroxybutan-2-one 4-phosphate => 6,7-Dimethyl-8-(D-ribityl)lumazine. 5-Amino-6-(1-D-ribitylamino)uracil + L-3,4-Dihydroxybutan-2-one 4-phosphate <=> 6,7-Dimethyl-8-(D-ribityl)lumazine + 2 H2O + Orthophosphate (R04457, EC 2.5.1.78). Catalysed by 6,7-dimethyl-8-ribityllumazine synthase: ribH (ATY27_04450), ribH (ATY27_12490).
(7) 6,7-Dimethyl-8-(D-ribityl)lumazine => Riboflavin. 2 6,7-Dimethyl-8-(D-ribityl)lumazine <=> Riboflavin + 5-Amino-6-(1-D-ribitylamino)uracil (R00066, EC 2.5.1.9). Catalysed by riboflavin synthase: ATY27_04460, ATY27_12480.
(8) Riboflavin => FMN. ATP + Riboflavin <=> ADP + FMN (R00549, EC 2.7.1.26). Catalysed by riboflavin kinase / FMN adenylyltransferase: ATY27_16580.
(9) FMN => FAD. ATP + FMN <=> Diphosphate + FAD (R00161, EC 2.7.7.2). Catalysed by riboflavin kinase / FMN adenylyltransferase: ATY27_16580.

Ubiquinone biosynthesis, prokaryotes, chorismate (+ polyprenyl-PP) => ubiquinol (module M00117, partly present):
(1) Chorismate <=> 4-Hydroxybenzoate. 4-Hydroxybenzoate + Pyruvate <=> Chorismate (R01302, EC 4.1.3.40). Catalysed by chorismate lyase: ATY27_07720.
(2) 4-Hydroxybenzoate + all-trans-Polyprenyl diphosphate => 4-Hydroxy-3-polyprenylbenzoate. all-trans-Polyprenyl diphosphate + 4-Hydroxybenzoate <=> 4-Hydroxy-3-polyprenylbenzoate + Diphosphate (R05000, EC 2.5.1.39). Catalysed by 4-hydroxybenzoate polyprenyltransferase: ubiA (ATY27_07725).
(3) 4-Hydroxy-3-polyprenylbenzoate => 2-Polyprenylphenol. 2-Polyprenylphenol + CO2 <=> 4-Hydroxy-3-polyprenylbenzoate (R04985, EC 4.1.1.98). Catalysed by flavin prenyltransferase: ATY27_09935.
(4) 2-Polyprenylphenol => 2-Polyprenyl-6-hydroxyphenol. 2-Polyprenylphenol + NADPH + H+ + Oxygen <=> 2-Polyprenyl-6-hydroxyphenol + NADP+ + H2O (R08768, EC 1.14.13.240). Catalysed by 2-polyprenylphenol 6-hydroxylase: ATY27_05760, ATY27_11185.
(5) 2-Polyprenyl-6-hydroxyphenol => 2-Polyprenyl-6-methoxyphenol. 2-Polyprenyl-6-hydroxyphenol + S-Adenosyl-L-methionine <=> 2-Polyprenyl-6-methoxyphenol + S-Adenosyl-L-homocysteine (R08769, EC 2.1.1.222). Catalysed by 2-polyprenyl-6-hydroxyphenyl methylase / 3-demethylubiquinone-9 3-methyltransferase: ATY27_14510.
(6) 2-Polyprenyl-6-methoxyphenol => 2-Methoxy-6-all-trans-polyprenyl-1,4-benzoquinol. Reaction R12658. No gene is listed for this step.
(7) 2-Methoxy-6-all-trans-polyprenyl-1,4-benzoquinol => 5-Methoxy-2-methyl-3-(all-trans-polyprenyl)benzene-1,4-diol. Reaction R09737. No gene is listed for this step.
(8) 5-Methoxy-2-methyl-3-(all-trans-polyprenyl)benzene-1,4-diol => 3-Demethylubiquinol. 5-Methoxy-2-methyl-3-(all-trans-polyprenyl)benzene-1,4-diol + Reduced acceptor + Oxygen <=> 3-Demethylubiquinol + Acceptor + H2O (R12067, EC 1.14.99.60). Catalysed by 3-demethoxyubiquinol 3-hydroxylase: ubiF (ATY27_10010), ubiF (ATY27_19645).
(9) 3-Demethylubiquinol => Ubiquinol. S-Adenosyl-L-methionine + 3-Demethylubiquinol <=> S-Adenosyl-L-homocysteine + Ubiquinol (R12657, EC 2.1.1.64). Catalysed by 2-polyprenyl-6-hydroxyphenyl methylase / 3-demethylubiquinone-9 3-methyltransferase: ATY27_14510.

Heme biosynthesis, plants and bacteria, glutamate => heme (module M00121, partly present):
(1) L-Glutamate => L-Glutamyl-tRNA(Glu). tRNA(Glu) + L-Glutamate + ATP <=> L-Glutamyl-tRNA(Glu) + Diphosphate + AMP (R05578, EC 6.1.1.17). Catalysed by glutamyl-tRNA synthetase: ATY27_00400.
(2) L-Glutamyl-tRNA(Glu) => (S)-4-Amino-5-oxopentanoate. L-Glutamyl-tRNA(Glu) + NADPH + H+ <=> (S)-4-Amino-5-oxopentanoate + tRNA(Glu) + NADP+ (R04109, EC 1.2.1.70). Catalysed by glutamyl-tRNA reductase: hemA (ATY27_10070), hemA (ATY27_19585).
(3) (S)-4-Amino-5-oxopentanoate => 5-Aminolevulinate. 5-Aminolevulinate <=> (S)-4-Amino-5-oxopentanoate (R02272, EC 5.4.3.8). Catalysed by glutamate-1-semialdehyde 2,1-aminomutase: ATY27_16370.
(4) 5-Aminolevulinate => Porphobilinogen. Reaction R00036. No gene is listed for this step.
(5) Porphobilinogen => Hydroxymethylbilane. Reaction R00084. No gene is listed for this step.
(6) Hydroxymethylbilane => Uroporphyrinogen III. Reaction R03165. No gene is listed for this step.
(7) Uroporphyrinogen III => Coproporphyrinogen III. Reaction R03197. No gene is listed for this step.
(8) Coproporphyrinogen III => Protoporphyrinogen IX. Coproporphyrinogen III + Oxygen <=> Protoporphyrinogen IX + 2 CO2 + 2 H2O (R03220, EC 1.3.3.3). Catalysed by coproporphyrinogen III oxidase: ATY27_02005. Alternatively: Coproporphyrinogen III + 2 S-Adenosyl-L-methionine <=> Protoporphyrinogen IX + 2 CO2 + 2 L-Methionine + 2 5'-Deoxyadenosine (R06895, EC 1.3.98.3). Catalysed by oxygen-independent coproporphyrinogen III oxidase: ATY27_03010.
(9) Protoporphyrinogen IX => Protoporphyrin. Protoporphyrinogen IX + 3 Acceptor <=> Protoporphyrin + 3 Reduced acceptor (R12605, EC 1.3.99.-). Catalysed by protoporphyrinogen IX oxidase: ATY27_16360.
(10) Protoporphyrin => Heme. Protoporphyrin + Fe2+ <=> Heme + 2 H+ (R00310, EC 4.98.1.1). Catalysed by protoporphyrin/coproporphyrin ferrochelatase: hemH (ATY27_01105).

Pimeloyl-ACP biosynthesis, BioC-BioH pathway, malonyl-ACP => pimeloyl-ACP (module M00572, partly present):
(1) Malonyl-[acyl-carrier protein] => Malonyl-[acp] methyl ester. S-Adenosyl-L-methionine + Malonyl-[acyl-carrier protein] <=> S-Adenosyl-L-homocysteine + Malonyl-[acp] methyl ester (R09543, EC 2.1.1.197). Catalysed by malonyl-CoA O-methyltransferase: ATY27_15035.
(2) Malonyl-[acp] methyl ester => 3-Ketoglutaryl-[acp] methyl ester. Malonyl-[acp] methyl ester + Malonyl-[acyl-carrier protein] <=> 3-Ketoglutaryl-[acp] methyl ester + CO2 + Acyl-carrier protein (R10115, EC 2.3.1.179, 2.3.1.41). Catalysed by 3-oxoacyl-[acyl-carrier-protein] synthase I: ATY27_01030; 3-oxoacyl-[acyl-carrier-protein] synthase II: ATY27_14205.
(3) 3-Ketoglutaryl-[acp] methyl ester => 3-Hydroxyglutaryl-[acp] methyl ester. 3-Ketoglutaryl-[acp] methyl ester + NADPH + H+ <=> 3-Hydroxyglutaryl-[acp] methyl ester + NADP+ (R10116, EC 1.1.1.100). Catalysed by 3-oxoacyl-[acyl-carrier protein] reductase: fabG (ATY27_14110), fabG (ATY27_14195).
(4) 3-Hydroxyglutaryl-[acp] methyl ester => Enoylglutaryl-[acp] methyl ester. 3-Hydroxyglutaryl-[acp] methyl ester <=> Enoylglutaryl-[acp] methyl ester + H2O (R10117, EC 4.2.1.59). Catalysed by 3-hydroxyacyl-[acyl-carrier-protein] dehydratase: ATY27_01260.
(5) Enoylglutaryl-[acp] methyl ester => Glutaryl-[acp] methyl ester. Reaction R10118. No gene is listed for this step.
(6) Glutaryl-[acp] methyl ester => 3-Ketopimeloyl-[acp] methyl ester. Glutaryl-[acp] methyl ester + Malonyl-[acyl-carrier protein] <=> 3-Ketopimeloyl-[acp] methyl ester + CO2 + Acyl-carrier protein (R10119, EC 2.3.1.179, 2.3.1.41). Catalysed by 3-oxoacyl-[acyl-carrier-protein] synthase I: ATY27_01030; 3-oxoacyl-[acyl-carrier-protein] synthase II: ATY27_14205.
(7) 3-Ketopimeloyl-[acp] methyl ester => 3-Hydroxypimeloyl-[acp] methyl ester. 3-Ketopimeloyl-[acp] methyl ester + NADPH + H+ <=> 3-Hydroxypimeloyl-[acp] methyl ester + NADP+ (R10120, EC 1.1.1.100). Catalysed by 3-oxoacyl-[acyl-carrier protein] reductase: fabG.
(8) 3-Hydroxypimeloyl-[acp] methyl ester => Enoylpimeloyl-[acp] methyl ester. 3-Hydroxypimeloyl-[acp] methyl ester <=> Enoylpimeloyl-[acp] methyl ester + H2O (R10121, EC 4.2.1.59). Catalysed by 3-hydroxyacyl-[acyl-carrier-protein] dehydratase: ATY27_01260.
(9) Enoylpimeloyl-[acp] methyl ester => Pimeloyl-[acyl-carrier protein] methyl ester. Reaction R10122. No gene is listed for this step.
(10) Pimeloyl-[acyl-carrier protein] methyl ester => Pimeloyl-[acyl-carrier protein]. Reaction R09725. No gene is listed for this step.

De novo pyrimidine biosynthesis, glutamine (+ PRPP) => UMP (module M00051, partly present):
(1) L-Glutamine => Carbamoyl phosphate. 2 ATP + L-Glutamine + HCO3- + H2O <=> 2 ADP + Orthophosphate + L-Glutamate + Carbamoyl phosphate (R00575, EC 6.3.5.5). Catalysed by carbamoyl-phosphate synthase large subunit: carB (ATY27_10500), carB (ATY27_19155); carbamoyl-phosphate synthase small subunit: ATY27_10495, ATY27_19160.
(2) Carbamoyl phosphate => N-Carbamoyl-L-aspartate. Carbamoyl phosphate + L-Aspartate <=> Orthophosphate + N-Carbamoyl-L-aspartate (R01397, EC 2.1.3.2). Catalysed by aspartate carbamoyltransferase catalytic subunit: ATY27_16365.
(3) N-Carbamoyl-L-aspartate => (S)-Dihydroorotate. Reaction R01993. No gene is listed for this step.
(4) (S)-Dihydroorotate => Orotate. (S)-Dihydroorotate + Quinone <=> Orotate + Hydroquinone (R01868, EC 1.3.5.2). Catalysed by dihydroorotate dehydrogenase: ATY27_15185.
(5) Orotate + 5-Phospho-alpha-D-ribose 1-diphosphate => Orotidine 5'-phosphate. Orotidine 5'-phosphate + Diphosphate <=> Orotate + 5-Phospho-alpha-D-ribose 1-diphosphate (R01870, EC 2.4.2.10). Catalysed by orotate phosphoribosyltransferase: pyrE (ATY27_06125), pyrE (ATY27_08575).
(6) Orotidine 5'-phosphate => UMP. Orotidine 5'-phosphate <=> UMP + CO2 (R00965, EC 4.1.1.23). Catalysed by orotidine-5'-phosphate decarboxylase: ATY27_14555.

Siroheme biosynthesis, glutamyl-tRNA => siroheme (module M00846, partly present):
(1) L-Glutamyl-tRNA(Glu) => (S)-4-Amino-5-oxopentanoate. Reaction R04109 (hemA), as in step 2 of module M00121.
(2) (S)-4-Amino-5-oxopentanoate => 5-Aminolevulinate. Reaction R02272 (ATY27_16370), as in step 3 of module M00121.
(3) 5-Aminolevulinate => Porphobilinogen. Reaction R00036. No gene is listed for this step.
(4) Porphobilinogen => Hydroxymethylbilane. Reaction R00084. No gene is listed for this step.
(5) Hydroxymethylbilane => Uroporphyrinogen III. Reaction R03165. No gene is listed for this step.
(6) Uroporphyrinogen III => Precorrin 2. 2 S-Adenosyl-L-methionine + Uroporphyrinogen III <=> 2 S-Adenosyl-L-homocysteine + Precorrin 2 (R03194, EC 2.1.1.107). Catalysed by uroporphyrin-III C-methyltransferase / precorrin-2 dehydrogenase / sirohydrochlorin ferrochelatase: cysG (ATY27_03170).
(7) Precorrin 2 => Sirohydrochlorin. Precorrin 2 + NAD+ <=> Sirohydrochlorin + NADH + H+ (R03947, EC 1.3.1.76). Catalysed by uroporphyrin-III C-methyltransferase / precorrin-2 dehydrogenase / sirohydrochlorin ferrochelatase: cysG.
(8) Sirohydrochlorin => Siroheme. Siroheme + 2 H+ <=> Fe2+ + Sirohydrochlorin (R02864, EC 4.99.1.4). Catalysed by uroporphyrin-III C-methyltransferase / precorrin-2 dehydrogenase / sirohydrochlorin ferrochelatase: cysG.

Pantothenate biosynthesis, valine/L-aspartate => pantothenate (module M00119, partly present):
(1) L-Valine <=> 3-Methyl-2-oxobutanoic acid. L-Valine + 2-Oxoglutarate <=> 3-Methyl-2-oxobutanoic acid + L-Glutamate (R01214, EC 2.6.1.42). Catalysed by branched-chain amino acid aminotransferase: ATY27_03535.
(2) 3-Methyl-2-oxobutanoic acid => 2-Dehydropantoate. 5,10-Methylenetetrahydrofolate + 3-Methyl-2-oxobutanoic acid + H2O <=> Tetrahydrofolate + 2-Dehydropantoate (R01226, EC 2.1.2.11). Catalysed by 3-methyl-2-oxobutanoate hydroxymethyltransferase: panB (ATY27_16425).
(3) 2-Dehydropantoate => (R)-Pantoate. (R)-Pantoate + NADP+ <=> 2-Dehydropantoate + NADPH + H+ (R02472, EC 1.1.1.169). Catalysed by 2-dehydropantoate 2-reductase: ATY27_04390, ATY27_12550, ATY27_14985.
(4) New starting compound: L-Aspartate => beta-Alanine. Reaction R00489. No gene is listed for this step.
(5) (R)-Pantoate + beta-Alanine => Pantothenate. ATP + (R)-Pantoate + beta-Alanine <=> AMP + Diphosphate + Pantothenate (R02473, EC 6.3.2.1). Catalysed by pantoate--beta-alanine ligase: ATY27_16430.

Adenine ribonucleotide biosynthesis, IMP => ADP,ATP (module M00049, partly present):
(1) IMP => N6-(1,2-Dicarboxyethyl)-AMP. GTP + IMP + L-Aspartate <=> GDP + Orthophosphate + N6-(1,2-Dicarboxyethyl)-AMP (R01135, EC 6.3.4.4). Catalysed by adenylosuccinate synthase: ATY27_09810.
(2) N6-(1,2-Dicarboxyethyl)-AMP => AMP. Reaction R01083. No gene is listed for this step.
(3) AMP => ADP. ATP + AMP <=> 2 ADP (R00127, EC 2.7.4.3). Catalysed by adenylate kinase: ATY27_01110.
(4) ADP => ATP. ATP + NDP <=> ADP + Nucleoside triphosphate (R00331, EC 2.7.4.6). Catalysed by nucleoside-diphosphate kinase: ATY27_16765.

C1-unit interconversion, prokaryotes (module M00140, partly present):
(1) Tetrahydrofolate => 5,10-Methylenetetrahydrofolate. 5,10-Methylenetetrahydrofolate + Glycine + H2O <=> Tetrahydrofolate + L-Serine (R00945, EC 2.1.2.1). Catalysed by glycine hydroxymethyltransferase: glyA (ATY27_04475), glyA (ATY27_12465).
(2) 5,10-Methylenetetrahydrofolate <=> 5,10-Methenyltetrahydrofolate. 5,10-Methylenetetrahydrofolate + NADP+ <=> 5,10-Methenyltetrahydrofolate + NADPH (R01220, EC 1.5.1.5). Catalysed by methylenetetrahydrofolate dehydrogenase (NADP+) / methenyltetrahydrofolate cyclohydrolase: ATY27_00950.
(3) 5,10-Methenyltetrahydrofolate <=> 10-Formyltetrahydrofolate. 5,10-Methenyltetrahydrofolate + H2O <=> 10-Formyltetrahydrofolate + H+ (R01655, EC 3.5.4.9). Catalysed by methylenetetrahydrofolate dehydrogenase (NADP+) / methenyltetrahydrofolate cyclohydrolase: ATY27_00950.
(4) 10-Formyltetrahydrofolate => Tetrahydrofolate. Reaction R00943. No gene is listed for this step.

Further reactions:
Adenylyl-[sulfur-carrier protein] => Thiocarboxy-[sulfur-carrier protein]. [Enzyme]-S-sulfanylcysteine + Adenylyl-[sulfur-carrier protein] + Reduced acceptor <=> AMP + Thiocarboxy-[sulfur-carrier protein] + [Enzyme]-cysteine + Acceptor (R07461, EC 2.8.1.4). Catalysed by tRNA uracil 4-sulfurtransferase: ATY27_04395, ATY27_12545.
Thiamin monophosphate => Thiamin diphosphate. ATP + Thiamin monophosphate <=> ADP + Thiamin diphosphate (R00617, EC 2.7.4.16). Catalysed by thiamine-monophosphate kinase: ATY27_04440, ATY27_12500.
Cob(II)yrinate a,c diamide => Adenosyl cobyrinate a,c diamide. 2 ATP + 2 Cob(II)yrinate a,c diamide + [Reduced NADPH---hemoprotein reductase] <=> 2 Triphosphate + 2 Adenosyl cobyrinate a,c diamide + [Oxidized NADPH---hemoprotein reductase] (R12184, EC 2.5.1.17). Catalysed by cob(I)alamin adenosyltransferase: ATY27_04340, ATY27_12600.
Adenosyl cobyrinate hexaamide => Adenosyl cobinamide. ATP + Adenosyl cobyrinate hexaamide + (R)-1-Aminopropan-2-ol <=> ADP + Orthophosphate + Adenosyl cobinamide (R07302, EC 6.3.1.10). Catalysed by adenosylcobinamide-phosphate synthase: ATY27_10760, ATY27_18895.
Adenosyl cobyrinate hexaamide => Adenosyl cobinamide phosphate. Adenosyl cobyrinate hexaamide + D-1-Aminopropan-2-ol O-phosphate + ATP <=> Adenosyl cobinamide phosphate + ADP + Orthophosphate (R06529, EC 6.3.1.10). Catalysed by adenosylcobinamide-phosphate synthase: ATY27_10760, ATY27_18895.
Coproporphyrin III => Fe-coproporphyrin III. Fe-coproporphyrin III + 2 H+ <=> Coproporphyrin III + Fe2+ (R11329, EC 4.99.1.9). Catalysed by protoporphyrin/coproporphyrin ferrochelatase: hemH.
L-Tryptophan => L-Formylkynurenine. L-Tryptophan + Oxygen <=> L-Formylkynurenine (R00678, EC 1.13.11.11). Catalysed by tryptophan 2,3-dioxygenase: ATY27_01200.
D-Glucose 1-phosphate => UDP-glucose. UTP + D-Glucose 1-phosphate <=> Diphosphate + UDP-glucose (R00289, EC 2.7.7.9). Catalysed by UTP--glucose-1-phosphate uridylyltransferase: ATY27_15745.
UDP-glucose => UDP-glucuronate. UDP-glucose + H2O + 2 NAD+ <=> UDP-glucuronate + 2 NADH + 2 H+ (R00286, EC 1.1.1.22). Catalysed by UDPglucose 6-dehydrogenase: ATY27_15740.
L-Gulonate => L-Gulono-1,4-lactone. L-Gulono-1,4-lactone + H2O <=> L-Gulonate (R02933, EC 3.1.1.17). Catalysed by gluconolactonase: ATY27_01500.
D-4'-Phosphopantothenate => (R)-4'-Phosphopantothenoyl-L-cysteine. CTP + D-4'-Phosphopantothenate + L-Cysteine <=> CMP + Diphosphate + (R)-4'-Phosphopantothenoyl-L-cysteine (R04231, EC 6.3.2.5). Catalysed by phosphopantothenoylcysteine decarboxylase / phosphopantothenate---cysteine ligase: ATY27_06095, ATY27_08605.
(R)-4'-Phosphopantothenoyl-L-cysteine => Pantetheine 4'-phosphate. (R)-4'-Phosphopantothenoyl-L-cysteine <=> Pantetheine 4'-phosphate + CO2 (R03269, EC 4.1.1.36). Catalysed by phosphopantothenoylcysteine decarboxylase / phosphopantothenate---cysteine ligase: ATY27_06095, ATY27_08605.
Pantetheine 4'-phosphate => Dephospho-CoA. ATP + Pantetheine 4'-phosphate <=> Diphosphate + Dephospho-CoA (R03035, EC 2.7.7.3). Catalysed by pantetheine-phosphate adenylyltransferase: ATY27_06545, ATY27_18315.
Thiamin monophosphate => Thiamine. Thiamin monophosphate + H2O <=> Thiamine + Orthophosphate (R02135, EC 3.1.3.1). Catalysed by alkaline phosphatase: ATY27_00545.
Dephospho-CoA => CoA. ATP + Dephospho-CoA <=> ADP + CoA (R00130, EC 2.7.1.24). Catalysed by dephospho-CoA kinase: coaE (ATY27_09085).
8-Amino-7-(carboxyamino)nonanoate => Dethiobiotin. 8-Amino-7-(carboxyamino)nonanoate + ATP <=> Dethiobiotin + ADP + Orthophosphate (R12934, EC 6.3.3.3). Catalysed by dethiobiotin synthetase: ATY27_15030.
Chorismate => 4-Amino-4-deoxychorismate. Chorismate + L-Glutamine <=> 4-Amino-4-deoxychorismate + L-Glutamate (R01716, EC 2.6.1.85). Catalysed by para-aminobenzoate synthetase component II: ATY27_16900; para-aminobenzoate synthetase component I: pabB (ATY27_13330).
4-Amino-4-deoxychorismate => 4-Aminobenzoate. 4-Amino-4-deoxychorismate <=> 4-Aminobenzoate + Pyruvate (R05553, EC 4.1.3.38). Catalysed by 4-amino-4-deoxychorismate lyase: ATY27_14210.
GTP => 7,8-Dihydroneopterin 3'-triphosphate. GTP + H2O <=> 7,8-Dihydroneopterin 3'-triphosphate + Formate (R00424, EC 3.5.4.16). Catalysed by GTP cyclohydrolase IB: ATY27_11070, ATY27_18585.
NAD+ => NADP+. ATP + NAD+ <=> ADP + NADP+ (R00104, EC 2.7.1.23). Catalysed by NAD+ kinase: ppnK (ATY27_10295), ppnK (ATY27_19360).
Dihydrofolate <=> Folate. Dihydrofolate + NAD+ <=> Folate + NADH + H+ (R02235, EC 1.5.1.3). Catalysed by dihydrofolate reductase: ATY27_06620, ATY27_18240.
Folate => Tetrahydrofolate. Tetrahydrofolate + 2 NAD+ <=> Folate + 2 NADH + 2 H+ (R00937, EC 1.5.1.3). Catalysed by dihydrofolate reductase: ATY27_06620, ATY27_18240.
Tetrahydrofolate <=> THF-L-glutamate. ATP + Tetrahydrofolate + L-Glutamate <=> ADP + Orthophosphate + THF-L-glutamate (R00942, EC 6.3.2.17). Catalysed by dihydrofolate synthase / folylpolyglutamate synthase: ATY27_01000.
Folate => Tetrahydrofolate. Tetrahydrofolate + 2 NADP+ <=> Folate + 2 NADPH + 2 H+ (R00940, EC 1.5.1.3). Catalysed by dihydrofolate reductase: ATY27_06620, ATY27_18240.
Dihydrofolate <=> Folate. Dihydrofolate + NADP+ <=> Folate + NADPH + H+ (R02236, EC 1.5.1.3). Catalysed by dihydrofolate reductase: ATY27_06620, ATY27_18240.
UDP-glucuronate <=> UDP-D-galacturonate (R01385, EC 5.1.3.6). Catalysed by UDP-glucuronate 4-epimerase: ATY27_15735.
Enzyme N6-(dihydrolipoyl)lysine <=> Enzyme N6-(lipoyl)lysine. Enzyme N6-(dihydrolipoyl)lysine + NAD+ <=> Enzyme N6-(lipoyl)lysine + NADH + H+ (R07618, EC 1.8.1.4). Catalysed by dihydrolipoyl dehydrogenase: ATY27_09155.
L-Methionine => S-Adenosyl-L-methionine. Orthophosphate + Diphosphate + S-Adenosyl-L-methionine <=> ATP + L-Methionine + H2O (R00177, EC 2.5.1.6). Catalysed by S-adenosylmethionine synthetase: ATY27_04185, ATY27_12755.
Cob(I)alamin => Cobamide coenzyme. ATP + Cob(I)alamin <=> Triphosphate + Cobamide coenzyme (R01492, EC 2.5.1.17). Catalysed by cob(I)alamin adenosyltransferase: ATY27_04340, ATY27_12600.
3-(4-Hydroxyphenyl)pyruvate => Homogentisate. 3-(4-Hydroxyphenyl)pyruvate + Oxygen <=> Homogentisate + CO2 (R02521, EC 1.13.11.27). Catalysed by 4-hydroxyphenylpyruvate dioxygenase: ATY27_01490, ATY27_04570, ATY27_12370.
L-Cysteine => [Enzyme]-S-sulfanylcysteine. [Enzyme]-cysteine + L-Cysteine <=> [Enzyme]-S-sulfanylcysteine + L-Alanine (R07460, EC 2.8.1.7). Catalysed by cysteine desulfurase: ATY27_03715, ATY27_13225, ATY27_16810.
7,8-Dihydrobiopterin => Tetrahydrobiopterin. Tetrahydrobiopterin + NADP+ <=> 7,8-Dihydrobiopterin + NADPH + H+ (R11765, EC 1.5.1.3). Catalysed by dihydrofolate reductase: ATY27_06620, ATY27_18240.
THF-polyglutamate <=> THF-polyglutamate. ATP + THF-polyglutamate(n) + L-Glutamate <=> ADP + Orthophosphate + THF-polyglutamate(n+1) (R04241, EC 6.3.2.17). Catalysed by dihydrofolate synthase / folylpolyglutamate synthase: ATY27_01000.

Modules complete in this genome:
Tetrahydrofolate biosynthesis, GTP => THF (M00126)
Pyrimidine ribonucleotide biosynthesis, UMP => UDP/UTP,CDP/CTP (M00052)
NAD biosynthesis, aspartate => quinolinate => NAD (M00115)
Glutathione biosynthesis, glutamate => glutathione (M00118)
Biotin biosynthesis, pimeloyl-ACP/CoA => biotin (M00123)
Pyridoxal phosphate biosynthesis, erythrose-4P => pyridoxal-P (M00124)
Lipoic acid biosynthesis, plants and bacteria, octanoyl-ACP => dihydrolipoyl-E2/H (M00881)
